KBase model GCF_001729525.1: Glycine, serine and threonine metabolism
Organism: Brevibacterium aurantiacum
26 reactions and 33 genes.
The model file names no subsystems; reactions are grouped by the subsystem or pathway that their identifiers have in BiGG, VMH, KEGG or MetaCyc, so a group may be only a fragment of its pathway.

- H2O + NAD + Betaine aldehyde -> NADH + 2 H+ + BET in the cytosol. p-cumic alcohol:NAD+ oxidoreductase (EC 1.2.1.8), encoded by BLSMQ_RS12135.
- Homocysteine + BET -> L-Methionine + Dimethylglycine in the cytosol. Trimethylaminoacetate:L-homosysteine S-methyltransferase (EC 2.1.1.5), encoded by BLSMQ_RS14720.
- ATP + L-Aspartate <-> ADP + 4-Phospho-L-aspartate in the cytosol. ATP:L-aspartate 4-phosphotransferase (EC 2.7.2.4), encoded by BLSMQ_RS04515.
- NADPH + H+ + 4-Phospho-L-aspartate -> NADP + Phosphate + L-Aspartate4-semialdehyde in the cytosol. L-Aspartate-4-semialdehyde:NADP+ oxidoreductase (phosphorylating) (EC 1.2.1.11), encoded by BLSMQ_RS04520.
- NAD + L-Homoserine <-> NADH + H+ + L-Aspartate4-semialdehyde in the cytosol. L-Homoserine:NAD+ oxidoreductase (EC 1.1.1.3), encoded by BLSMQ_RS08710.
- NADP + L-Homoserine <-> NADPH + H+ + L-Aspartate4-semialdehyde in the cytosol. L-Homoserine:NADP+ oxidoreductase (EC 1.1.1.3), encoded by BLSMQ_RS08710.
- ATP + Glycerate <-> ADP + H+ + 3-Phosphoglycerate in the cytosol. ATP:(R)-glycerate 3-phosphotransferase (EC 2.7.1.31), encoded by BLSMQ_RS04100.
- NAD + 3-Phosphoglycerate <-> NADH + H+ + 3-Phosphonooxypyruvate in the cytosol. 3-Phospho-D-glycerate:NAD+ 2-oxidoreductase (EC 1.1.1.95), encoded by BLSMQ_RS13390 and BLSMQ_RS01240 and BLSMQ_RS13425 and BLSMQ_RS13335 and BLSMQ_RS11435.
- 2-Oxoglutarate + phosphoserine <-> L-Glutamate + 3-Phosphonooxypyruvate in the cytosol. 3-Phosphoserine:2-oxoglutarate aminotransferase (EC 2.6.1.52), encoded by BLSMQ_RS16115.
- H2O + O2 + Sarcosine -> H2O2 + Glycine + Formaldehyde in the cytosol. Sarcosine:oxygen oxidoreductase (demethylating) (EC 1.5.3.1), encoded by BLSMQ_RS00615 and BLSMQ_RS00605.
- H2O + Glycine + 5-10-Methylenetetrahydrofolate <-> L-Serine + Tetrahydrofolate in the cytosol. 5,10-Methylenetetrahydrofolate:glycine hydroxymethyltransferase (EC 2.1.2.1), encoded by BLSMQ_RS06270.
- L-Serine -> NH3 + Pyruvate in the cytosol. L-serine ammonia-lyase (EC 4.2.1.13, 4.3.1.17, 4.3.1.19), encoded by BLSMQ_RS02150.
- L-Serine + Indoleglycerol phosphate -> H2O + L-Tryptophan + Glyceraldehyde3-phosphate in the cytosol. L-serine hydro-lyase [adding 1-C-(indol-3-yl)glycerol 3-phosphate; L-tryptophan and glyceraldehyde-3-phosphate-forming] (EC 4.2.1.20), encoded by BLSMQ_RS10940 and BLSMQ_RS10945.
- Tetrahydrofolate + S-Aminomethyldihydrolipoylprotein -> NH3 + 5-10-Methylenetetrahydrofolate + Dihydrolipolprotein in the cytosol. S-aminomethyldihydrolipoylprotein:(6S)-tetrahydrofolate aminomethyltransferase (ammonia-forming) (EC 2.1.2.10), encoded by BLSMQ_RS11915 and BLSMQ_RS02145 and BLSMQ_RS02140.
- NAD + Dihydrolipolprotein <-> NADH + H+ + Lipoylprotein in the cytosol. dihydrolipoylprotein:NAD+ oxidoreductase (EC 1.8.1.4), encoded by BLSMQ_RS07635 or (BLSMQ_RS11915 and BLSMQ_RS02145 and BLSMQ_RS02135) or (BLSMQ_RS11915 and BLSMQ_RS02145).
- Glycine + H+ + Lipoylprotein -> CO2 + S-Aminomethyldihydrolipoylprotein in the cytosol. glycine:lipoylprotein oxidoreductase (decarboxylating and acceptor-aminomethylating) (EC 1.4.4.2), encoded by BLSMQ_RS02135.
- H2O + O2 + Glycine -> NH3 + H2O2 + Glyoxalate in the cytosol. glycine:oxygen oxidoreductase (deaminating) (EC 1.4.3.19, 1.4.3.2, 1.4.3.3), encoded by BLSMQ_RS07970.
- L-Threonine <-> Glycine + Acetaldehyde in the cytosol. L-threonine acetaldehyde-lyase (glycine-forming) (EC 4.1.2.5), encoded by BLSMQ_RS14260 and BLSMQ_RS01300.
- H2O + O2 + Aminoacetone -> NH3 + H2O2 + 2-Oxopropanal in the cytosol. Aminoacetone:oxygen oxidoreductase(deaminating)(flavin-containing) (EC 1.4.3.21, 1.4.3.4), encoded by BLSMQ_RS03560.
- H2O + NADP + Betaine aldehyde -> NADPH + 2 H+ + BET in the cytosol. p-Cumic alcohol:NADP+ oxidoreductase (EC 1.2.1.8), encoded by BLSMQ_RS12135.
- ATP + L-Homoserine <-> ADP + H+ + O-Phospho-L-homoserine in the cytosol. ATP:L-homoserine O-phosphotransferase (EC 2.7.1.39), encoded by BLSMQ_RS08720.
- H2O + O-Phospho-L-homoserine -> Phosphate + L-Threonine in the cytosol. O-phospho-L-homoserine phosphate-lyase (adding water;L-threonine-forming) (EC 4.2.3.1, 4.2.99.2), encoded by BLSMQ_RS08715.
- L-Threonine -> NH3 + 2-Oxobutyrate in the cytosol. L-threonine ammonia-lyase (2-oxobutanoate-forming) (EC 4.3.1.19), encoded by BLSMQ_RS17195.
- H2O + phosphoserine -> Phosphate + L-Serine in the cytosol. O-phospho-L-serine phosphohydrolase (EC 3.1.3.3), encoded by BLSMQ_RS10685.
- H2O + Cystathionine -> NH3 + L-Cysteine + 2-Oxobutyrate in the cytosol. L-cystathionine cysteine-lyase (deaminating; 2-oxobutanoate-forming) (EC 4.4.1.1), encoded by BLSMQ_RS17585.
- D-Serine -> NH3 + Pyruvate in the cytosol. D-serine ammonia-lyase (EC 4.3.1.18), encoded by BLSMQ_RS18820.

Genes: BLSMQ_RS12135, BLSMQ_RS02150, BLSMQ_RS07635, BLSMQ_RS11915, BLSMQ_RS02145, BLSMQ_RS02135, BLSMQ_RS04515, BLSMQ_RS04100, BLSMQ_RS06270, BLSMQ_RS07970, BLSMQ_RS00615, BLSMQ_RS00605, BLSMQ_RS03560, BLSMQ_RS08710, BLSMQ_RS04520, BLSMQ_RS17195, BLSMQ_RS08720, BLSMQ_RS14720, BLSMQ_RS10685, BLSMQ_RS08715, BLSMQ_RS13390, BLSMQ_RS01240, BLSMQ_RS13425, BLSMQ_RS13335, BLSMQ_RS11435, BLSMQ_RS02140, BLSMQ_RS17585, BLSMQ_RS18820, BLSMQ_RS14260, BLSMQ_RS01300, BLSMQ_RS10940, BLSMQ_RS10945, BLSMQ_RS16115